Path2Models BMID000000142179: genome-scale metabolic model of Propionibacterium acidipropionici (strain ATCC 4875 / DSM 20272 / JCM 6432 / NBRC 12425 / NCIMB 8070)
Generated automatically from KEGG and MetaCyc with the SuBliMinaL Toolbox for the Path2Models project (PMID 24180668). The file also holds 948 placeholder transport steps without genes, one for each metabolite, which are not listed.

The model has 920 reactions, 1839 metabolites and 598 genes. Metabolites by compartment: intracellular 904, extracellular 902, biomass 33.
The model assigns no subsystems; reactions are grouped by the KEGG pathway of their KEGG reaction, so a group may be only a fragment of its pathway. Arrows are two-way because the pipeline did not curate directions.

Subsystems (reactions, genes):
- Purine metabolism: 82, 59
- Pyrimidine metabolism: 65, 43
- Porphyrin and chlorophyll metabolism: 39, 31
- Arginine and proline metabolism: 38, 30
- Glycolysis / Gluconeogenesis: 36, 44
- Fatty acid biosynthesis: 35, 12
- Alanine, aspartate and glutamate metabolism: 32, 32
- Pyruvate metabolism: 29, 39
- Phenylalanine, tyrosine and tryptophan biosynthesis: 29, 18
- Starch and sucrose metabolism: 28, 30
- Glycine, serine and threonine metabolism: 27, 33
- Amino sugar and nucleotide sugar metabolism: 27, 30
- Carbon fixation pathways in prokaryotes: 27, 47
- One carbon pool by folate: 25, 15
- Valine, leucine and isoleucine biosynthesis: 24, 12
- Citrate cycle (TCA cycle): 23, 32
- Galactose metabolism: 23, 27
- Nitrogen metabolism: 23, 17
- Aminoacyl-tRNA biosynthesis: 23, 27
- Cysteine and methionine metabolism: 22, 20
- Pentose phosphate pathway: 21, 28
- Folate biosynthesis: 20, 14
- Methane metabolism: 19, 36
- Reactions with no subsystem: 18, 34
- Propanoate metabolism: 18, 16
- Glyoxylate and dicarboxylate metabolism: 18, 22
- Valine, leucine and isoleucine degradation: 17, 18
- Pentose and glucuronate interconversions: 17, 18
- Nicotinate and nicotinamide metabolism: 17, 13
- Carbon fixation in photosynthetic organisms: 16, 19
- Fructose and mannose metabolism: 16, 25
- Pantothenate and CoA biosynthesis: 16, 16
- Terpenoid backbone biosynthesis: 16, 15
- Lysine biosynthesis: 15, 15
- Ubiquinone and other terpenoid-quinone biosynthesis: 14, 12
- Tyrosine metabolism: 14, 8
- Peptidoglycan biosynthesis: 14, 12
- Butanoate metabolism: 12, 24
- Histidine metabolism: 11, 12
- Glycerophospholipid metabolism: 11, 17
- Riboflavin metabolism: 11, 6
- Phenylalanine metabolism: 10, 7
- Inositol phosphate metabolism: 9, 12
- Fatty acid degradation: 9, 5
- Vitamin B6 metabolism: 9, 6
- Biotin metabolism: 9, 8
- Tryptophan metabolism: 8, 6
- Cyanoamino acid metabolism: 8, 8
- Selenocompound metabolism: 8, 7
- Thiamine metabolism: 8, 8
- Glutathione metabolism: 7, 8
- Biosynthesis of unsaturated fatty acids: 7, 10
- Fatty acid elongation: 7, 5
- Sulfur metabolism: 6, 6
- D-Glutamine and D-glutamate metabolism: 6, 8
- Glycerolipid metabolism: 6, 11
- C5-Branched dibasic acid metabolism: 6, 9
- beta-Alanine metabolism: 6, 6
- Lipoic acid metabolism: 6, 3
- Aminobenzoate degradation: 5, 4
- Taurine and hypotaurine metabolism: 5, 6
- Streptomycin biosynthesis: 5, 8
- Dioxin degradation: 4, 1
- Chloroalkane and chloroalkene degradation: 4, 2
- Phenylpropanoid biosynthesis: 4, 4
- Lysine degradation: 3, 3
- Glucosinolate biosynthesis: 3, 1
- Isoquinoline alkaloid biosynthesis: 3, 3
- Butirosin and neomycin biosynthesis: 3, 2
- Ascorbate and aldarate metabolism: 2, 2
- Benzoate degradation: 2, 2
- Novobiocin biosynthesis: 2, 3
- Tropane, piperidine and pyridine alkaloid biosynthesis: 2, 2
- Styrene degradation: 2, 1
- Phosphonate and phosphinate metabolism: 2, 2
- D-Alanine metabolism: 2, 3
- Polyketide sugar unit biosynthesis: 2, 3
- Xylene degradation: 2, 2
- Arachidonic acid metabolism: 2, 1
- Naphthalene degradation: 2, 1
- Limonene and pinene degradation: 2, 1
- Glycosphingolipid biosynthesis - ganglio series: 2, 1
- Retinol metabolism: 2, 1
- Glycosaminoglycan degradation: 2, 1
- Biosynthesis of siderophore group nonribosomal peptides: 1, 2
- Caprolactam degradation: 1, 1
- Chlorocyclohexane and chlorobenzene degradation: 1, 1
- Benzoxazinoid biosynthesis: 1, 1
- Biosynthesis of vancomycin group antibiotics: 1, 1
- Toluene degradation: 1, 1
- Biosynthesis of type II polyketide products: 1, 1
- Tetracycline biosynthesis: 1, 1
- Aflatoxin biosynthesis: 1, 1
- Zeatin biosynthesis: 1, 1
- Lipopolysaccharide biosynthesis: 1, 1
- N-Glycan biosynthesis: 1, 2
- Ethylbenzene degradation: 1, 1
- Biosynthesis of ansamycins: 1, 2
- Geraniol degradation: 1, 1

Biomass reaction BIOMASS_REACTION: glycine + L-tyrosine zwitterion + L-aspartate(1-) + L-lysinium(1+) + L-threonine zwitterion + L-isoleucine zwitterion + L-leucine zwitterion + L-valine zwitterion + L-argininium(1+) + L-asparagine zwitterion + glutamate(1-) + L-glutamine zwitterion + L-proline + L-histidine zwitterion + L-alanine zwitterion + L-serine + L-cysteine zwitterion + L-methionine zwitterion + L-phenylalanine + L-tryptophan zwitterion + AMP + GMP(3-) + CMP + UMP(2-) + dAMP + dGMP(2-) + dCMP(2-) + dTMP + glycogen + ATP => ADP + phosphate + biomass